Path2Models BMID000000140427: Terpenoid backbone biosynthesis
Organism: Escherichia coli (strain K12 / W3110 / ATCC 27325 / DSM 5911)
16 reactions and 13 genes.
The model assigns no subsystems; reactions are grouped by the KEGG pathway of their KEGG reaction, so a group may be only a fragment of its pathway. Arrows are two-way because the pipeline did not curate directions.

reaction | equation | compartment | EC | gene rule | PMID
MNXR341_i: Acetyl-CoA:acetyl-CoA C-acetyltransferase | CoA + acetoacetyl-CoA(4-) ⇌ 2 acetyl-CoA(4-) | intracellular | 2.3.1.16, 2.3.1.9 | Y75_p2187 or Y75_p2778 | -
MNXR1819_i: 1-Deoxy-D-xylulose-5-phosphate pyruvate-lyase (carboxylating) | H(+) + pyruvate + D-glyceraldehyde 3-phosphate ⇌ CO(2) + 1-deoxy-D-xylulose 5-phosphate(2-) | intracellular | 2.2.1.7 | Y75_p0408 | -
MNXR1818_i: 1-Deoxy-D-xylulose-5-phosphate isomeroreductase | H(+) + NADPH + 1-deoxy-D-xylulose 5-phosphate(2-) ⇌ 2-C-methyl-D-erythritol 4-phosphate(2-) + NADP(+) | intracellular | 1.1.1.267 | Y75_p0169 | -
MNXR3483_i: CTP: 2-C-Methyl-D-erythritol 4-phosphate cytidylyltransferase | H(+) + diphosphate(3-) + 4-CDP-2-C-methyl-D-erythritol(2-) ⇌ H(+) + 2-C-methyl-D-erythritol 4-phosphate(2-) + CTP(3-) | intracellular | 2.7.7.60 | Y75_p2685 | -
MNXR57608_i: dimethyallyl diphosphate:NADP+ oxidoreductase | Dimethylallyl diphosphate + H2O + NADP(+) ⇌ H(+) + NADPH + 1-hydroxy-2-methyl-2-(E)-butenyl 4-diphosphate | intracellular | 1.17.1.2 | Y75_p0029 | -
MNXR57061_i: (E)-4-hydroxy-3-methylbut-2-en-1-yl-diphosphate:oxidized ferredoxin oxidoreductase (hydrating) | H(+) + 2-C-methyl-D-erythritol 2,4-cyclic diphosphate(2-) + 2 reduced ferredoxin ⇌ 2 oxidized ferredoxin + H2O + 1-hydroxy-2-methyl-2-(E)-butenyl 4-diphosphate | intracellular | 1.17.7.1 | Y75_p2468 | -
MNXR55241_i: R08210 | Dimethylallyl diphosphate + H2O + NAD(+) ⇌ H(+) + NADH(2-) + 1-hydroxy-2-methyl-2-(E)-butenyl 4-diphosphate | intracellular | 1.17.1.2 | Y75_p0029 | -
MNXR57060_i: isopentenyl-diphosphate:NAD(P)+ oxidoreductase | H2O + NADP(+) + Isopentenyl diphosphate ⇌ H(+) + NADPH + 1-hydroxy-2-methyl-2-(E)-butenyl 4-diphosphate | intracellular | 1.17.1.2 | Y75_p0029 | -
MNXR55660_i: isopentenyl-diphosphate:NAD+ oxidoreductase | H2O + NAD(+) + Isopentenyl diphosphate ⇌ H(+) + NADH(2-) + 1-hydroxy-2-methyl-2-(E)-butenyl 4-diphosphate | intracellular | 1.17.1.2 | Y75_p0029 | -
MNXR1102_i: ATP:4-(Cytidine 5'-diphospho)-2-C-methyl-D-erythritol 2-phosphotransferase | H(+) + 4-CDP-2-C-methyl-D-erythritol 2-phosphate + ADP ⇌ 4-CDP-2-C-methyl-D-erythritol(2-) + ATP | intracellular | 2.7.1.148 | Y75_p1180 | -
MNXR3474_i: 2-Phospho-4-(cytidine 5'-diphospho)-2-C-methyl-D-erythritol CMP-lyase (cyclizing) | 4-CDP-2-C-methyl-D-erythritol 2-phosphate ⇌ 2-C-methyl-D-erythritol 2,4-cyclic diphosphate(2-) + CMP | intracellular | 4.6.1.12 | Y75_p2684 | -
MNXR55657_i: Isopentenyl-diphosphate delta3-delta2-isomerase | Dimethylallyl diphosphate ⇌ Isopentenyl diphosphate | intracellular | 5.3.3.2 | Y75_p2821 | -
MNXR55238_i: GPPSYN-RXN | Dimethylallyl diphosphate + Isopentenyl diphosphate ⇌ Geranyl diphosphate + diphosphate(3-) | intracellular | 2.5.1.1, 2.5.1.10, 2.5.1.29 | Y75_p0409 | -
MNXR55607_i: Geranyl-diphosphate:isopentenyl-diphosphate geranyltrans-transferase | Geranyl diphosphate + Isopentenyl diphosphate ⇌ diphosphate(3-) + Farnesyl diphosphate | intracellular | 2.5.1.1, 2.5.1.10, 2.5.1.29 | Y75_p0409 | -
MNXR55990_i: (2E,6E)-farnesyl-diphosphate:isopentenyl-diphosphate cistransferase (adding 8 isopentenyl units) | Farnesyl diphosphate + 8 Isopentenyl diphosphate ⇌ 8 diphosphate(3-) + Undecaprenyl diphosphate | intracellular | 2.5.1.31 | Y75_p0170 | -
MNXR55805_i: (2E,6E)-farnesyl-diphosphate:isopentenyl-diphosphate farnesyltranstransferase (adding 5 isopentenyl units) | Farnesyl diphosphate + 5 Isopentenyl diphosphate ⇌ 5 diphosphate(3-) + all-trans-Octaprenyl diphosphate | intracellular | 2.5.1.90 | Y75_p3107 | -

Genes: Y75_p2187, Y75_p2778, Y75_p0408, Y75_p0169, Y75_p2685, Y75_p1180, Y75_p2684, Y75_p2468, Y75_p0029, Y75_p2821, Y75_p0409, Y75_p0170, Y75_p3107